# Cardiolipin Biosynthesis CL(a-13:0/a-21:0/i-22:0/i-16:0) (SMP0044908, PW045812)

Organism: Homo sapiens
Category: Disease

## Description
Cardiolipin (CL) is an important component of the inner mitochondrial membrane where it constitutes about 20% of the total lipid composition. It is essential for the optimal function of numerous enzymes that are involved in mitochondrial energy metabolism. (Wikipedia) Cardiolipin biosynthesis occurs mainly in the mitochondria, but there also exists an alternative synthesis route for CDP-diacylglycerol that takes place in the endoplasmic reticulum. This second route may supplement this pathway. All membrane-localized enzymes are coloured dark green in the image. First, dihydroxyacetone phosphate (or glycerone phosphate) from glycolysis is used by the cytosolic enzyme glycerol-3-phosphate dehydrogenase [NAD(+)] to synthesize sn-glycerol 3-phosphate. Second, the mitochondrial outer membrane enzyme glycerol-3-phosphate acyltransferase esterifies an acyl-group to the sn-1 position of sn-glycerol 3-phosphate to form 1-acyl-sn-glycerol 3-phosphate (lysophosphatidic acid or LPA). Third, the enzyme 1-acyl-sn-glycerol-3-phosphate acyltransferase converts LPA into phosphatidic acid (PA or 1,2-diacyl-sn-glycerol 3-phosphate) by esterifying an acyl-group to the sn-2 position of the glycerol backbone. PA is then transferred to the inner mitochondrial membrane to continue cardiolipin synthesis. Fourth, magnesium-dependent phosphatidate cytidylyltransferase catalyzes the conversion of PA into CDP-diacylglycerol. Fifth, CDP-diacylglycerol--glycerol-3-phosphate 3-phosphatidyltransferase synthesizes phosphatidylglycerophosphate (PGP). Sixth, phosphatidylglycerophosphatase and protein-tyrosine phosphatase dephosphorylates PGP to form phosphatidylglycerol (PG). Last, cardiolipin synthase catalyzes the synthesis of cardiolipin by transferring a phosphatidyl group from a second CDP-diacylglycerol to PG. It requires a divalent metal cation cofactor. Newly synthesized cardiolipins undergo remodeling, a process carried out by the enzyme tafazzin. A mutated tafazzin gene disrupts this post-synthetic remodeling and causes Barth syndrome (BTHS), an X-linked human disease (PMID: 16973164). BTHS patients seem to lack acyl specificity and consequently, many potential cardiolipin species can exist (PMID: 16226238).

## Steps
1. NADH + Dihydroxyacetone phosphate + Hydrogen Ion => NAD + Glycerol 3-phosphate; catalyst: Glycerol-3-phosphate dehydrogenase [NAD(+)], cytoplasmic (GPD1)
2. Anteisotridecanoyl-CoA + Glycerol 3-phosphate => Coenzyme A + LPA(a-13:0/0:0); catalyst: Glycerol-3-phosphate acyltransferase 1, mitochondrial (GPAM)
3. Anteisoheneicosanoyl-CoA + LPA(a-13:0/0:0) => Coenzyme A + PA(a-13:0/a-21:0); catalyst: 1-acyl-sn-glycerol-3-phosphate acyltransferase epsilon (AGPAT5)
4. Cytidine triphosphate + PA(a-13:0/a-21:0) => CDP-DG(a-13:0/a-21:0) + Pyrophosphate; catalyst: Phosphatidate cytidylyltransferase 2 (CDS2); EC 2.7.7.41
5. CDP-DG(a-13:0/a-21:0) + Glycerol 3-phosphate => Cytidine monophosphate + PGP(a-13:0/a-21:0); catalyst: CDP-diacylglycerol--glycerol-3-phosphate 3-phosphatidyltransferase, mitochondrial (PGS1); EC 2.7.8.5
6. PGP(a-13:0/a-21:0) + Water => PG(a-13:0/a-21:0) + Phosphate; catalyst: Phosphatidylglycerophosphatase and protein-tyrosine phosphatase 1 (PTPMT1)
7. PG(a-13:0/a-21:0) + CDP-DG(i-22:0/i-16:0) => Cytidine monophosphate + CL(a-13:0/a-21:0/i-22:0/i-16:0); catalyst: Cardiolipin synthase (CRLS1)

## Linked pathways
Glycolysis via Dihydroxyacetone phosphate

## Proteins
Phosphatidate cytidylyltransferase 2 (CDS2, O95674); Cardiolipin synthase (CRLS1, Q9UJA2); CDP-diacylglycerol--glycerol-3-phosphate 3-phosphatidyltransferase, mitochondrial (PGS1, Q32NB8); Glycerol-3-phosphate acyltransferase 1, mitochondrial (GPAM, Q9HCL2); Glycerol-3-phosphate dehydrogenase [NAD(+)], cytoplasmic (GPD1, P21695); Phosphatidylglycerophosphatase and protein-tyrosine phosphatase 1 (PTPMT1, Q8WUK0); 1-acyl-sn-glycerol-3-phosphate acyltransferase epsilon (AGPAT5, Q9NUQ2)

## Metabolites
Anteisoheneicosanoyl-CoA; Anteisotridecanoyl-CoA; CDP-DG(a-13:0/a-21:0); CDP-DG(i-22:0/i-16:0); CL(a-13:0/a-21:0/i-22:0/i-16:0); Coenzyme A; Cytidine monophosphate; Cytidine triphosphate; Dihydroxyacetone phosphate; Glycerol 3-phosphate; Hydrogen Ion; LPA(a-13:0/0:0); NAD; NADH; PA(a-13:0/a-21:0); PG(a-13:0/a-21:0); PGP(a-13:0/a-21:0); Phosphate; Pyrophosphate; Water

## References
PMID 16678169, PMID 21173190, PMID 22409430, PMID 18238778, PMID 16460752, PMID 24549054, PMID 7772607, PMID 14702039, PMID 17974005